One subsystem of bin13.mdl (vicru93/Community-scale-metabolic-modelling-in-AD), a genome-scale metabolic model of an organism or community that the file does not name: 3 reactions and 2 genes.
The model file names no subsystems; reactions are grouped by the subsystem or pathway that their identifiers have in BiGG, VMH, KEGG or MetaCyc, so a group may be only a fragment of its pathway.

1. acyl-[acyl-carrier-protein] synthetase  (n-C16:1), EC 6.2.1.20
   ATP + ACP + hexadecenoate => PPi + AMP + 2 H+ + Hexadecenoyl-ACP  (cytosol)
   Genes: bin13_SPAdes_re-assembly_contigs.fa_assembly.RAST.CDS.1409 and bin13_SPAdes_re-assembly_contigs.fa_assembly.RAST.CDS.1409_mRNA

2. laurate-[acyl-carrier-protein] ligase, EC 6.2.1.20
   ATP + ddca + ACP => PPi + AMP + H+ + Dodecanoyl-ACP  (cytosol)
   Genes: bin13_SPAdes_re-assembly_contigs.fa_assembly.RAST.CDS.1409 and bin13_SPAdes_re-assembly_contigs.fa_assembly.RAST.CDS.1409_mRNA

3. acyl-[acyl-carrier-protein] synthetase  (n-C14:1), EC 6.2.1.20
   ATP + ACP + tetradecenoate => PPi + AMP + 2 H+ + Tetradecenoyl-ACP  (cytosol)
   Genes: bin13_SPAdes_re-assembly_contigs.fa_assembly.RAST.CDS.1409 and bin13_SPAdes_re-assembly_contigs.fa_assembly.RAST.CDS.1409_mRNA

Subsystem: Cell Envelope Biosynthesis